# Phenylalanine, tyrosine and tryptophan biosynthesis - Thalassospira sp. A40-3
KEGG pathway thai00400
Organism: Thalassospira sp. A40-3 (Prokaryotes > Bacteria > Alphaproteobacteria > Thalassospira)
Derived from the reference map by orthology, which does not show that the pathway is active here.
Only part of this genome's gene assignments is listed here.
Class: Metabolism > Amino acid metabolism

## Shikimate pathway, phosphoenolpyruvate + erythrose-4P => chorismate (module M00022, complete in this genome)
1. Phosphoenolpyruvate + D-Erythrose 4-phosphate => 2-Dehydro-3-deoxy-D-arabino-heptonate 7-phosphate. Phosphoenolpyruvate + D-Erythrose 4-phosphate + H2O <=> 2-Dehydro-3-deoxy-D-arabino-heptonate 7-phosphate + Orthophosphate (R01826, EC 2.5.1.54). Catalysed by 3-deoxy-7-phosphoheptulonate synthase: IT893_03460.
2. 2-Dehydro-3-deoxy-D-arabino-heptonate 7-phosphate => 3-Dehydroquinate. 2-Dehydro-3-deoxy-D-arabino-heptonate 7-phosphate <=> 3-Dehydroquinate + Orthophosphate (R03083, EC 4.2.3.4). Catalysed by 3-dehydroquinate synthase: IT893_01980.
3. 3-Dehydroquinate <=> 3-Dehydroshikimate. 3-Dehydroquinate <=> 3-Dehydroshikimate + H2O (R03084, EC 4.2.1.10). Catalysed by 3-dehydroquinate dehydratase II: aroQ (IT893_00510), IT893_06370.
4. 3-Dehydroshikimate <=> Shikimate. Shikimate + NADP+ <=> 3-Dehydroshikimate + NADPH + H+ (R02413, EC 1.1.1.25). Catalysed by shikimate dehydrogenase: IT893_19215.
5. Shikimate => Shikimate 3-phosphate. ATP + Shikimate <=> ADP + Shikimate 3-phosphate (R02412, EC 2.7.1.71). Catalysed by shikimate kinase: IT893_01975.
6. Shikimate 3-phosphate <=> 5-O-(1-Carboxyvinyl)-3-phosphoshikimate. Phosphoenolpyruvate + Shikimate 3-phosphate <=> Orthophosphate + 5-O-(1-Carboxyvinyl)-3-phosphoshikimate (R03460, EC 2.5.1.19). Catalysed by 3-phosphoshikimate 1-carboxyvinyltransferase: aroA (IT893_20045).
7. 5-O-(1-Carboxyvinyl)-3-phosphoshikimate => Chorismate. 5-O-(1-Carboxyvinyl)-3-phosphoshikimate <=> Chorismate + Orthophosphate (R01714, EC 4.2.3.5). Catalysed by chorismate synthase: aroC (IT893_11610).

## Tryptophan biosynthesis, chorismate => tryptophan (module M00023, complete in this genome)
1. Chorismate => Anthranilate. Chorismate + Ammonia <=> Anthranilate + Pyruvate + H2O (R00985, EC 4.1.3.27). Catalysed by anthranilate synthase component I: IT893_08005; anthranilate synthase component II: IT893_07995; anthranilate synthase: IT893_00625. Alternatively: Chorismate + L-Glutamine <=> Anthranilate + Pyruvate + L-Glutamate (R00986, EC 4.1.3.27). Catalysed by anthranilate synthase component I: IT893_08005; anthranilate synthase component II: IT893_07995; anthranilate synthase: IT893_00625.
2. Anthranilate <=> N-(5-Phospho-D-ribosyl)anthranilate. N-(5-Phospho-D-ribosyl)anthranilate + Diphosphate <=> Anthranilate + 5-Phospho-alpha-D-ribose 1-diphosphate (R01073, EC 2.4.2.18). Catalysed by anthranilate phosphoribosyltransferase: trpD (IT893_07990).
3. N-(5-Phospho-D-ribosyl)anthranilate <=> 1-(2-Carboxyphenylamino)-1-deoxy-D-ribulose 5-phosphate (R03509, EC 5.3.1.24). Catalysed by phosphoribosylanthranilate isomerase: IT893_00635.
4. 1-(2-Carboxyphenylamino)-1-deoxy-D-ribulose 5-phosphate <=> Indoleglycerol phosphate. 1-(2-Carboxyphenylamino)-1-deoxy-D-ribulose 5-phosphate <=> Indoleglycerol phosphate + CO2 + H2O (R03508, EC 4.1.1.48). Catalysed by indole-3-glycerol phosphate synthase: trpC (IT893_07985).
5. Indoleglycerol phosphate <=> L-Tryptophan. L-Serine + Indoleglycerol phosphate <=> L-Tryptophan + D-Glyceraldehyde 3-phosphate + H2O (R02722, EC 4.2.1.20). Catalysed by tryptophan synthase alpha chain: IT893_18705; tryptophan synthase beta chain: trpB (IT893_18700).

## Tyrosine biosynthesis, chorismate => arogenate => tyrosine (module M00040, partly present)
1. Chorismate <=> Prephenate (R01715, EC 5.4.99.5). Catalysed by chorismate mutase / prephenate dehydratase: IT893_16775.
2. Prephenate => L-Arogenate. Reaction R01731.
3. L-Arogenate => L-Tyrosine. L-Arogenate + NAD+ <=> L-Tyrosine + CO2 + NADH + H+ (R00732, EC 1.3.1.43). Catalysed by cyclohexadieny/prephenate dehydrogenase: IT893_16765.

## Further reactions
Prephenate => Phenylpyruvate. Prephenate <=> Phenylpyruvate + H2O + CO2 (R01373, EC 4.2.1.51). Catalysed by prephenate dehydratase: IT893_17800; chorismate mutase / prephenate dehydratase: IT893_16775.
Phenylpyruvate <=> L-Phenylalanine. L-Phenylalanine + 2-Oxoglutarate <=> Phenylpyruvate + L-Glutamate (R00694, EC 2.6.1.1, 2.6.1.9). Catalysed by aspartate aminotransferase: IT893_15395; histidinol-phosphate aminotransferase: IT893_16770.
Prephenate <=> 3-(4-Hydroxyphenyl)pyruvate. Prephenate + NAD+ <=> 3-(4-Hydroxyphenyl)pyruvate + CO2 + NADH + H+ (R01728, EC 1.3.1.12). Catalysed by cyclohexadieny/prephenate dehydrogenase: IT893_16765.
3-(4-Hydroxyphenyl)pyruvate <=> L-Tyrosine. L-Tyrosine + 2-Oxoglutarate <=> 3-(4-Hydroxyphenyl)pyruvate + L-Glutamate (R00734, EC 2.6.1.1, 2.6.1.9). Catalysed by aspartate aminotransferase: IT893_15395; histidinol-phosphate aminotransferase: IT893_16770.
L-Arogenate => L-Phenylalanine. L-Arogenate <=> L-Phenylalanine + H2O + CO2 (R00691, EC 4.2.1.51). Catalysed by prephenate dehydratase: IT893_17800; chorismate mutase / prephenate dehydratase: IT893_16775.
3-Dehydroshikimate => 3,4-Dihydroxybenzoate. 3-Dehydroshikimate <=> 3,4-Dihydroxybenzoate + H2O (R01627, EC 4.2.1.118). Catalysed by 3-dehydroshikimate dehydratase: IT893_00505.
Shikimate <=> 3-Dehydroshikimate. Shikimate + NAD+ <=> 3-Dehydroshikimate + NADH + H+ (R06847, EC 1.1.1.24). Catalysed by quinate/shikimate dehydrogenase (NAD+): IT893_00495.
Indoleglycerol phosphate <=> Indole. Indoleglycerol phosphate <=> Indole + D-Glyceraldehyde 3-phosphate (R02340, EC 4.2.1.20). Catalysed by tryptophan synthase alpha chain: IT893_18705; tryptophan synthase beta chain: trpB.
Indole => L-Tryptophan. L-Serine + Indole <=> L-Tryptophan + H2O (R00674, EC 4.2.1.20). Catalysed by tryptophan synthase alpha chain: IT893_18705; tryptophan synthase beta chain: trpB.
L-Phenylalanine => L-Tyrosine. Tetrahydrobiopterin + L-Phenylalanine + Oxygen <=> Dihydrobiopterin + L-Tyrosine + H2O (R01795, EC 1.14.16.1). Catalysed by phenylalanine-4-hydroxylase: IT893_17115.
Quinate <=> 3-Dehydroquinate. Quinate + NAD+ <=> 3-Dehydroquinate + NADH + H+ (R01872, EC 1.1.1.24). Catalysed by quinate/shikimate dehydrogenase (NAD+): IT893_00495.

## Modules complete in this genome
Shikimate pathway, phosphoenolpyruvate + erythrose-4P => chorismate (M00022)
Tryptophan biosynthesis, chorismate => tryptophan (M00023)
